Metabolic pathways - Pseudarthrobacter sulfonivorans (part 7 of 8)
KEGG pathway psul01100
Organism: Pseudarthrobacter sulfonivorans (Prokaryotes > Bacteria > Actinomycetota > Pseudarthrobacter)
Projected from a reference pathway through KEGG orthologs, so not all of it need apply to this organism.

Further reactions
D-Glucose <=> Sucrose. D-Glucose + Levan <=> Sucrose + Levan (R05140, EC 2.4.1.10). Catalysed by levansucrase: AU252_07885.
alpha,alpha-Trehalose <=> D-Glucose. alpha,alpha-Trehalose + Orthophosphate <=> D-Glucose + beta-D-Glucose 1-phosphate (R02727, EC 2.4.1.64). Catalysed by alpha,alpha-trehalose phosphorylase: AU252_08265.
UDP-glucose <=> alpha,alpha'-Trehalose 6-phosphate. UDP-glucose + alpha-D-Glucose 6-phosphate <=> UDP + alpha,alpha'-Trehalose 6-phosphate (R02737, EC 2.4.1.15). Catalysed by trehalose 6-phosphate synthase: AU252_06465.
alpha,alpha'-Trehalose 6-phosphate <=> alpha,alpha-Trehalose. alpha,alpha'-Trehalose 6-phosphate + H2O <=> alpha,alpha-Trehalose + Orthophosphate (R02778, EC 3.1.3.12). Catalysed by trehalose 6-phosphate phosphatase: AU252_06470.
Cellobiose <=> D-Glucose. Cellobiose + H2O <=> 2 D-Glucose (R00306, EC 3.2.1.21). Catalysed by beta-glucosidase: AU252_00470, AU252_01675, AU252_10135; beta-glucosidase: AU252_14265, AU252_16845.
Cellodextrin <=> Cellobiose. Cellodextrin + (n-2) H2O <=> (n-2) D-Glucose + Cellobiose (R02887, EC 3.2.1.21). Catalysed by beta-glucosidase: AU252_00470, AU252_01675, AU252_10135; beta-glucosidase: AU252_14265, AU252_16845.
beta-D-Glucoside <=> D-Glucose. beta-D-Glucoside + H2O <=> D-Glucose + ROH (R03527, EC 3.2.1.21). Catalysed by beta-glucosidase: AU252_00470, AU252_01675, AU252_10135; beta-glucosidase: AU252_14265, AU252_16845.
D-Glucuronolactone <=> D-Glucarate. D-Glucuronolactone + NAD+ + 2 H2O <=> D-Glucarate + NADH + H+ (R02957, EC 1.2.1.3). Catalysed by aldehyde dehydrogenase (NAD+): AU252_01465, AU252_01555, AU252_12555.
5-Dehydro-4-deoxy-D-glucarate <=> 2,5-Dioxopentanoate. 5-Dehydro-4-deoxy-D-glucarate <=> 2,5-Dioxopentanoate + H2O + CO2 (R02279, EC 4.2.1.41). Catalysed by 5-dehydro-4-deoxyglucarate dehydratase: AU252_14615.
L-Xylulose <=> L-Xylulose 1-phosphate. ATP + L-Xylulose <=> ADP + L-Xylulose 1-phosphate (R01902, EC 2.7.1.5). Catalysed by rhamnulokinase: AU252_14790.
L-Arabinose <=> L-Ribulose (R01761, EC 5.3.1.4). Catalysed by L-arabinose isomerase: AU252_22360.
O-Succinyl-L-homoserine <=> 2-Oxobutanoate. O-Succinyl-L-homoserine + H2O <=> 2-Oxobutanoate + Succinate + Ammonia (R00999, EC 2.5.1.48). Catalysed by cystathionine gamma-synthase: AU252_06615, AU252_16405.
O-Succinyl-L-homoserine <=> L-Homocysteine. O-Succinyl-L-homoserine + Hydrogen sulfide <=> L-Homocysteine + Succinate (R01288, EC 2.5.1.48, 2.5.1.-). Catalysed by cystathionine gamma-synthase: AU252_06615, AU252_16405; O-succinylhomoserine sulfhydrylase: AU252_11760.
Toluate <=> cis-1,2-Dihydroxy-4-methylcyclohexa-3,5-diene-1-carboxylate. Toluate + Oxygen + NADPH + H+ <=> cis-1,2-Dihydroxy-4-methylcyclohexa-3,5-diene-1-carboxylate + NADP+ (R05291, EC 1.14.12.-). Catalysed by benzoate/toluate 1,2-dioxygenase subunit alpha: AU252_22725; benzoate/toluate 1,2-dioxygenase subunit beta: AU252_22720; benzoate/toluate 1,2-dioxygenase reductase component: AU252_22715.
cis-1,2-Dihydroxy-4-methylcyclohexa-3,5-diene-1-carboxylate <=> 4-Methylcatechol. cis-1,2-Dihydroxy-4-methylcyclohexa-3,5-diene-1-carboxylate + NADP+ <=> 4-Methylcatechol + CO2 + NADPH + H+ (R05293, EC 1.3.1.67). Catalysed by dihydroxycyclohexadiene carboxylate dehydrogenase: benD.
Indole-3-acetaldehyde <=> Indole-3-acetate. Indole-3-acetaldehyde + NAD+ + H2O <=> Indole-3-acetate + NADH + H+ (R02678, EC 1.2.1.3). Catalysed by aldehyde dehydrogenase (NAD+): AU252_01465, AU252_01555, AU252_12555.
(Indol-3-yl)acetamide <=> Indole-3-acetate. (Indol-3-yl)acetamide + H2O <=> Indole-3-acetate + Ammonia (R03096, EC 3.5.1.4). Catalysed by amidase: AU252_09045.
Phenylacetyl-CoA <=> Phenylacetic acid. Phenylacetyl-CoA + H2O <=> Phenylacetic acid + CoA (R09840, EC 3.1.2.-). Catalysed by acyl-CoA thioesterase: AU252_15075.
3-Oxoadipyl-CoA <=> 3-Oxoadipate. Succinyl-CoA + 3-Oxoadipate <=> Succinate + 3-Oxoadipyl-CoA (R02990, EC 2.8.3.6). Catalysed by 3-oxoadipate CoA-transferase, alpha subunit: AU252_10770; 3-oxoadipate CoA-transferase, beta subunit: AU252_10775.
3-Oxoadipate <=> 2-Maleylacetate. 3-Oxoadipate + NAD+ <=> 2-Maleylacetate + NADH + H+ (R02988, EC 1.3.1.32). Catalysed by maleylacetate reductase: AU252_01495.
3-Oxoadipate <=> 2-Maleylacetate. 3-Oxoadipate + NADP+ <=> 2-Maleylacetate + NADPH + H+ (R02989, EC 1.3.1.32). Catalysed by maleylacetate reductase: AU252_01495.
L-Formylkynurenine <=> Formylanthranilate. L-Formylkynurenine + H2O <=> Formylanthranilate + L-Alanine (R03936, EC 3.7.1.3). Catalysed by kynureninase: AU252_03235.
Anthranilate <=> L-Kynurenine. L-Kynurenine + H2O <=> Anthranilate + L-Alanine (R00987, EC 3.7.1.3). Catalysed by kynureninase: AU252_03235.
3-Hydroxyanthranilate <=> Cinnavalininate. 2 3-Hydroxyanthranilate + 4 Oxygen <=> Cinnavalininate + 2 Superoxide + 2 Hydrogen peroxide + 2 H+ (R02670, EC 1.11.1.6). Catalysed by catalase: AU252_16260.
Nicotinate D-ribonucleotide <=> Nicotinate. Nicotinate D-ribonucleotide + Diphosphate + ADP + Orthophosphate <=> Nicotinate + 5-Phospho-alpha-D-ribose 1-diphosphate + ATP + H2O + H+ (R01724, EC 6.3.4.21). Catalysed by nicotinate phosphoribosyltransferase: AU252_18835.
Nicotinate <=> Nicotinamide. Nicotinamide + H2O <=> Nicotinate + Ammonia (R01268, EC 3.5.1.19). Catalysed by nicotinamidase/pyrazinamidase: AU252_18830.
Nicotinate D-ribonucleotide <=> Deamino-NAD+. Deamino-NAD+ + H2O <=> AMP + Nicotinate D-ribonucleotide (R03004, EC 3.6.1.22). Catalysed by NAD+ diphosphatase: AU252_18000.
Nicotinate D-ribonucleotide <=> Nicotinate D-ribonucleoside. Nicotinate D-ribonucleotide + H2O <=> Nicotinate D-ribonucleoside + Orthophosphate (R03346, EC 3.1.3.5). Catalysed by 5'-nucleotidase: AU252_06715; 5'-nucleotidase: AU252_07615.
Nicotinate D-ribonucleoside <=> Nicotinate. Nicotinate D-ribonucleoside + Orthophosphate <=> Nicotinate + alpha-D-Ribose 1-phosphate + H+ (R02295, EC 2.4.2.1). Catalysed by purine-nucleoside phosphorylase: AU252_03925.
NAD+ <=> NADP+. ATP + NAD+ <=> ADP + NADP+ (R00104, EC 2.7.1.23). Catalysed by NAD+ kinase: AU252_02795.
NAD+ <=> NADP+. NADPH + NAD+ + H+ <=> NADP+ + NADH + H+ (R13176, EC 7.1.1.1). Catalysed by proton-translocating NAD(P)+ transhydrogenase subunit alpha: AU252_00130, AU252_01545, AU252_10785, AU252_10790, AU252_12595; proton-translocating NAD(P)+ transhydrogenase subunit beta: pntB (AU252_00135), pntB (AU252_01540), AU252_10795, pntB (AU252_12600).
dGDP <=> dGTP. dGTP + Pyruvate <=> dGDP + Phosphoenolpyruvate (R01858, EC 2.7.1.40). Catalysed by pyruvate kinase: AU252_01905.
dGDP <=> dGMP. ATP + dGMP <=> ADP + dGDP (R02090, EC 2.7.4.8). Catalysed by guanylate kinase: AU252_21035.
dCDP <=> dCMP. ATP + dCMP <=> ADP + dCDP (R01665, EC 2.7.4.25). Catalysed by CMP/dCMP kinase: AU252_02690.
Links Enzyme N6-(lipoyl)lysine + 4-Methyl-2-oxopentanoate and [Dihydrolipoyllysine-residue (2-methylpropanoyl)transferase] S-(3-methylbutanoyl)dihydrolipoyllysine. 4-Methyl-2-oxopentanoate + Enzyme N6-(lipoyl)lysine <=> [Dihydrolipoyllysine-residue (2-methylpropanoyl)transferase] S-(3-methylbutanoyl)dihydrolipoyllysine + CO2 (R01702, EC 1.2.4.4). Catalysed by 2-oxoisovalerate dehydrogenase E1 component subunit alpha: AU252_03450, AU252_10880, AU252_15590; 2-oxoisovalerate dehydrogenase E1 component subunit beta: AU252_03445, AU252_10885, AU252_15595.
L-Alanine <=> Pyruvate. L-Alanine + NAD+ + H2O <=> Pyruvate + Ammonia + NADH + H+ (R00396, EC 1.4.1.1). Catalysed by alanine dehydrogenase: AU252_10965.
L-Alanine <=> D-Alanine (R00401, EC 5.1.1.1). Catalysed by alanine racemase: AU252_04555, AU252_17270.
(1R,6S)-1,6-Dihydroxycyclohexa-2,4-diene-1-carboxylate <=> Benzoate. Benzoate + NADPH + H+ + Oxygen <=> (1R,6S)-1,6-Dihydroxycyclohexa-2,4-diene-1-carboxylate + NADP+ (R05622, EC 1.14.12.10). Catalysed by benzoate/toluate 1,2-dioxygenase subunit alpha: AU252_22725; benzoate/toluate 1,2-dioxygenase subunit beta: AU252_22720; benzoate/toluate 1,2-dioxygenase reductase component: AU252_22715.
2,3-Dihydroxytoluene <=> 2-Hydroxy-6-keto-2,4-heptadienoate. 2,3-Dihydroxytoluene + Oxygen <=> 2-Hydroxy-6-keto-2,4-heptadienoate (R04089, EC 1.13.11.2). Catalysed by catechol 2,3-dioxygenase: AU252_19380.
4-Guanidinobutanamide <=> 4-Guanidinobutanoate. 4-Guanidinobutanamide + H2O <=> 4-Guanidinobutanoate + Ammonia (R03180, EC 3.5.1.4). Catalysed by amidase: AU252_09045.
D-Arginine <=> 5-Guanidino-2-oxopentanoate. D-Arginine + H2O + Oxygen <=> 5-Guanidino-2-oxopentanoate + Ammonia + Hydrogen peroxide (R02923, EC 1.4.3.3). Catalysed by D-amino-acid oxidase: AU252_09265, AU252_13920.
Indole <=> L-Tryptophan. L-Serine + Indole <=> L-Tryptophan + H2O (R00674, EC 4.2.1.20). Catalysed by tryptophan synthase alpha chain: AU252_01925.
3-Dehydroshikimate <=> Shikimate. Shikimate + NAD+ <=> 3-Dehydroshikimate + NADH + H+ (R06847, EC 1.1.1.24). Catalysed by quinate/shikimate dehydrogenase (NAD+): AU252_10730.
Pyridoxamine phosphate <=> Pyridoxamine. ATP + Pyridoxamine <=> ADP + Pyridoxamine phosphate (R02493, EC 2.7.1.35). Catalysed by pyridoxine kinase: AU252_07150.
D-Gluconic acid <=> D-Glucono-1,5-lactone. D-Glucono-1,5-lactone + H2O <=> D-Gluconic acid (R01519, EC 3.1.1.17). Catalysed by gluconolactonase: AU252_01010.
D-Gluconic acid <=> 6-Phospho-D-gluconate. ATP + D-Gluconic acid <=> ADP + 6-Phospho-D-gluconate (R01737, EC 2.7.1.12). Catalysed by gluconokinase: AU252_04810, AU252_09665.
2-Dehydro-3-deoxy-D-gluconate <=> (4S)-4,6-Dihydroxy-2,5-dioxohexanoate. 2-Dehydro-3-deoxy-D-gluconate + NAD+ <=> (4S)-4,6-Dihydroxy-2,5-dioxohexanoate + NADH + H+ (R01542, EC 1.1.1.127). Catalysed by 2-dehydro-3-deoxy-D-gluconate 5-dehydrogenase: AU252_16235.
O-Phospho-L-serine <=> L-Cysteine. O-Phospho-L-serine + Hydrogen sulfide <=> L-Cysteine + Orthophosphate (R07274, EC 2.5.1.47). Catalysed by cysteine synthase: AU252_18575, AU252_19565.
Androstenedione <=> Androsta-1,4-diene-3,17-dione. Androstenedione + Acceptor <=> Androsta-1,4-diene-3,17-dione + Reduced acceptor (R09884, EC 1.3.99.4). Catalysed by 3-oxosteroid 1-dehydrogenase: AU252_17345.
3-Hydroxy-9,10-secoandrosta-1,3,5(10)-triene-9,17-dione <=> 3,4-Dihydroxy-9,10-secoandrosta-1,3,5(10)-triene-9,17-dione. 3-Hydroxy-9,10-secoandrosta-1,3,5(10)-triene-9,17-dione + Reduced FMN + Oxygen <=> 3,4-Dihydroxy-9,10-secoandrosta-1,3,5(10)-triene-9,17-dione + FMN + H2O (R09819, EC 1.14.14.12). Catalysed by 3-hydroxy-9,10-secoandrosta-1,3,5(10)-triene-9,17-dione monooxygenase: AU252_17325; 3-hydroxy-9,10-secoandrosta-1,3,5(10)-triene-9,17-dione monooxygenase reductase component: AU252_17330.
Thymine <=> Thymidine. Thymidine + Orthophosphate <=> Thymine + 2-Deoxy-D-ribose 1-phosphate (R01570, EC 2.4.2.4). Catalysed by thymidine phosphorylase: AU252_04410.
Thymidine <=> dTMP. ATP + Thymidine <=> ADP + dTMP (R01567, EC 2.7.1.21). Catalysed by thymidine kinase: AU252_10815.
dTTP <=> dTMP. dTTP + H2O <=> dTMP + Diphosphate (R11323, EC 3.6.1.-). Catalysed by nucleoside triphosphate pyrophosphatase: AU252_03870.
Thymidine <=> dTMP. dTMP + H2O <=> Thymidine + Orthophosphate (R01569, EC 3.1.3.5). Catalysed by 5'-nucleotidase: AU252_06715; 5'-nucleotidase: AU252_07615.
7,8-Diaminononanoate <=> 8-Amino-7-(carboxyamino)nonanoate. 7,8-Diaminononanoate + CO2 <=> 8-Amino-7-(carboxyamino)nonanoate (R12933, EC 6.3.3.3). Catalysed by dethiobiotin synthetase: AU252_00625, AU252_22665.
3-Oxopimeloyl-CoA <=> Glutaryl-CoA. 3-Oxopimeloyl-CoA + CoA <=> Glutaryl-CoA + Acetyl-CoA (R05586, EC 2.3.1.16). Catalysed by acetyl-CoA acyltransferase: AU252_00950, AU252_02125.
Biotin <=> Biotinyl-5'-AMP. ATP + Biotin <=> Diphosphate + Biotinyl-5'-AMP (R01074, EC 6.3.4.15). Catalysed by BirA family transcriptional regulator, biotin operon repressor / biotin---[acetyl-CoA-carboxylase] ligase: AU252_03825.
Biotinyl-5'-AMP <=> Holo-[carboxylase]. Biotinyl-5'-AMP + Apo-[carboxylase] <=> AMP + Holo-[carboxylase] (R05145, EC 6.3.4.15). Catalysed by BirA family transcriptional regulator, biotin operon repressor / biotin---[acetyl-CoA-carboxylase] ligase: AU252_03825.
(S)-Allantoin <=> (R)(-)-Allantoin (R03925, EC 5.1.99.3). Catalysed by allantoin racemase: AU252_13755.
(S)-Ureidoglycine <=> (S)-Ureidoglycolate. (S)-Ureidoglycine + H2O <=> (S)-Ureidoglycolate + Ammonia (R05554, EC 3.5.3.26). Catalysed by (S)-ureidoglycine aminohydrolase: AU252_13675.
Urea <=> HCO3-. Urea + 2 H2O <=> HCO3- + 2 Ammonia (R13420, EC 3.5.1.5). Catalysed by urease subunit alpha: ureC (AU252_09835); urease subunit beta: AU252_09840; urease subunit gamma: AU252_09845.
HCO3- <=> CO2. HCO3- + H+ <=> CO2 + H2O (R10092, EC 4.2.1.1). Catalysed by carbonic anhydrase: AU252_04220; carbonic anhydrase: AU252_13630.
ADP-glucose <=> alpha-Maltose 1-phosphate. ADP-glucose + D-Glucose 1-phosphate <=> ADP + alpha-Maltose 1-phosphate (R11530, EC 2.4.1.342). Catalysed by alpha-maltose-1-phosphate synthase: AU252_21755.
alpha-Maltose 1-phosphate <=> Amylose. alpha-Maltose 1-phosphate + Amylose(n) <=> Orthophosphate + Amylose(n+2) (R09994, EC 2.4.99.16). Catalysed by starch synthase (maltosyl-transferring): AU252_06530.
Starch <=> Dextrin. Starch <=> Dextrin + Maltose (R02112, EC 3.2.1.1). Catalysed by alpha-amylase: AU252_08530; maltose alpha-D-glucosyltransferase / alpha-amylase: AU252_06525.
Maltodextrin <=> Maltose. Maltodextrin + H2O <=> Maltose (R11262, EC 3.2.1.1). Catalysed by alpha-amylase: AU252_08530; maltose alpha-D-glucosyltransferase / alpha-amylase: AU252_06525.
Maltose <=> D-Glucose. Maltose + H2O <=> 2 D-Glucose (R00028, EC 3.2.1.20). Catalysed by alpha-glucosidase: AU252_05315, AU252_06490, AU252_16505.
Maltose <=> alpha,alpha-Trehalose (R01557, EC 5.4.99.16). Catalysed by maltose alpha-D-glucosyltransferase / alpha-amylase: AU252_06525.
Maltose <=> D-Glucose. Amylose + n D-Glucose <=> n Maltose (R05196, EC 2.4.1.25). Catalysed by 4-alpha-glucanotransferase: AU252_08540.
4a-Hydroxytetrahydrobiopterin <=> Dihydrobiopterin. 4a-Hydroxytetrahydrobiopterin <=> Dihydrobiopterin + H2O (R04734, EC 4.2.1.96). Catalysed by 4a-hydroxytetrahydrobiopterin dehydratase: AU252_17880.
Tetrahydrobiopterin <=> 7,8-Dihydrobiopterin. Tetrahydrobiopterin + NADP+ <=> 7,8-Dihydrobiopterin + NADPH + H+ (R11765, EC 1.5.1.3). Catalysed by dihydrofolate reductase: AU252_16610.
Naringenin 7-O-beta-D-glucoside <=> Naringin. Naringin + H2O <=> Naringenin 7-O-beta-D-glucoside + beta-L-Rhamnose (R13064, EC 3.2.1.40). Catalysed by alpha-L-rhamnosidase: AU252_14750.
Naringenin <=> Naringenin 7-O-beta-D-glucoside. Naringenin 7-O-beta-D-glucoside + H2O <=> Naringenin + beta-D-Glucose (R13081, EC 3.2.1.21). Catalysed by beta-glucosidase: AU252_00470, AU252_01675, AU252_10135; beta-glucosidase: AU252_14265, AU252_16845.
Tyramine <=> 4-Hydroxyphenylacetaldehyde. Tyramine + H2O + Oxygen <=> 4-Hydroxyphenylacetaldehyde + Ammonia + Hydrogen peroxide (R02382, EC 1.4.3.21). Catalysed by primary-amine oxidase: tynA.
L-2,4-Diaminobutanoate <=> 1,3-Diaminopropane. L-2,4-Diaminobutanoate <=> 1,3-Diaminopropane + CO2 (R07650, EC 4.1.1.86). Catalysed by L-2,4-diaminobutyrate decarboxylase: AU252_08395.
1,3-Diaminopropane <=> 3-Aminopropanal. 1,3-Diaminopropane + Oxygen + H2O <=> 3-Aminopropanal + Ammonia + Hydrogen peroxide (R03139, EC 1.4.3.21). Catalysed by primary-amine oxidase: tynA.
(S)-4-Hydroxymandelonitrile <=> Dhurrin. Dhurrin + H2O <=> (S)-4-Hydroxymandelonitrile + beta-D-Glucose (R10035, EC 3.2.1.21). Catalysed by beta-glucosidase: AU252_00470, AU252_01675, AU252_10135; beta-glucosidase: AU252_14265, AU252_16845.
Galactosylceramide <=> GM4. Galactosylceramide + N-Acetylneuraminate <=> GM4 + H2O (R04018, EC 3.2.1.18). Catalysed by sialidase-1: AU252_07450, AU252_09175.
Reduced FMN <=> FMN. Reduced FMN + NADP+ <=> FMN + NADPH + H+ (R05706, EC 1.5.1.38). Catalysed by FMN reductase: AU252_10580.
2-Hydroxyhepta-2,4-dienedioate <=> 2,4-Dihydroxyhept-2-enedioate. 2-Hydroxyhepta-2,4-dienedioate + H2O <=> 2,4-Dihydroxyhept-2-enedioate (R06897, EC 4.2.1.-). Catalysed by 2-oxo-hept-3-ene-1,7-dioate hydratase: AU252_22420.
2-Oxohept-3-enedioate <=> 2,4-Dihydroxyhept-2-enedioate. 2-Oxohept-3-enedioate + H2O <=> 2,4-Dihydroxyhept-2-enedioate (R04132, EC 4.2.1.-). Catalysed by 2-oxo-hept-3-ene-1,7-dioate hydratase: AU252_22420.
L-Ribulose 5-phosphate <=> L-Ribulose. ATP + L-Ribulose <=> ADP + L-Ribulose 5-phosphate (R02439, EC 2.7.1.16). Catalysed by L-ribulokinase: AU252_22370.
Formaldehyde <=> Formate. Formaldehyde + NAD+ + H2O <=> Formate + NADH + H+ (R00604, EC 1.2.1.46). Catalysed by glutathione-independent formaldehyde dehydrogenase: AU252_05480, AU252_09515.
Trimethylamine <=> Trimethylamine N-oxide. Trimethylamine + NADPH + H+ + Oxygen <=> Trimethylamine N-oxide + NADP+ + H2O (R05623, EC 1.14.13.148). Catalysed by trimethylamine monooxygenase: AU252_13030.
Molybdoenzyme molybdenum cofactor <=> Cytidylyl molybdenum cofactor. Molybdoenzyme molybdenum cofactor + CTP <=> Cytidylyl molybdenum cofactor + Diphosphate (R11582, EC 2.7.7.76). Catalysed by molybdenum cofactor cytidylyltransferase: AU252_20580.
Dopamine <=> 3,4-Dihydroxyphenylacetaldehyde. Dopamine + H2O + Oxygen <=> 3,4-Dihydroxyphenylacetaldehyde + Ammonia + Hydrogen peroxide (R04300, EC 1.4.3.21). Catalysed by primary-amine oxidase: tynA.
5-Oxoproline <=> L-Glutamate. ATP + 5-Oxoproline + 2 H2O <=> ADP + Orthophosphate + L-Glutamate (R00251, EC 3.5.2.9). Catalysed by 5-oxoprolinase (ATP-hydrolysing) subunit A: AU252_08250, AU252_09875.
Propanoate <=> Propanoyl-CoA. ATP + Propanoate + CoA <=> ADP + Orthophosphate + Propanoyl-CoA (R00920, EC 6.2.1.13). Catalysed by acetate---CoA ligase (ADP-forming): AU252_00405.
Propanoate <=> Propanoyl-CoA. ATP + Propanoate + CoA <=> AMP + Diphosphate + Propanoyl-CoA (R00925, EC 6.2.1.1). Catalysed by acetyl-CoA synthetase: AU252_07515, AU252_07780, AU252_14440.
Propanoate <=> Propanoyl phosphate. ATP + Propanoate <=> ADP + Propanoyl phosphate (R01353, EC 2.7.2.1). Catalysed by acetate kinase: AU252_15110.
D-Tagatose 6-phosphate <=> D-Tagatose 1,6-bisphosphate. D-Tagatose 6-phosphate + ATP <=> D-Tagatose 1,6-bisphosphate + ADP (R03236, EC 2.7.1.11). Catalysed by ATP-dependent phosphofructokinase / diphosphate-dependent phosphofructokinase: AU252_12935, AU252_16685.
D-Tagatose 1,6-bisphosphate <=> D-Glyceraldehyde 3-phosphate. D-Tagatose 1,6-bisphosphate <=> Glycerone phosphate + D-Glyceraldehyde 3-phosphate (R01069, EC 4.1.2.40). Catalysed by tagatose 1,6-diphosphate aldolase GatY/KbaY: AU252_08415.
myo-Inositol 4-phosphate <=> myo-Inositol. myo-Inositol 4-phosphate + H2O <=> myo-Inositol + Orthophosphate (R01186, EC 3.1.3.25). Catalysed by myo-inositol-1(or 4)-monophosphatase: AU252_01745, AU252_03750, AU252_06085.
Glycerone <=> Glycerone phosphate. Phosphoenolpyruvate + Glycerone <=> Pyruvate + Glycerone phosphate (R01012, EC 2.7.1.121). Catalysed by phosphoenolpyruvate---glycerone phosphotransferase subunit DhaK: AU252_08765; phosphoenolpyruvate---glycerone phosphotransferase subunit DhaL: AU252_08760; phosphoenolpyruvate---glycerone phosphotransferase subunit DhaM: AU252_08755.
Agmatine <=> N-Carbamoylputrescine. Agmatine + H2O <=> N-Carbamoylputrescine + Ammonia (R01416, EC 3.5.3.12). Catalysed by agmatine deiminase: AU252_06340, AU252_13115.
N-Carbamoylputrescine <=> Putrescine. N-Carbamoylputrescine + H2O <=> Putrescine + CO2 + Ammonia (R01152, EC 3.5.1.53). Catalysed by N-carbamoylputrescine amidase: AU252_13110.
Putrescine <=> 4-Aminobutyraldehyde. Putrescine + Oxygen + H2O <=> 4-Aminobutyraldehyde + Ammonia + Hydrogen peroxide (R01151, EC 1.4.3.10). Catalysed by putrescine oxidase: AU252_10185.
4-Aminobutyraldehyde <=> 4-Aminobutanoate. 4-Aminobutyraldehyde + NADP+ + H2O <=> 4-Aminobutanoate + NADPH + H+ (R01986, EC 1.2.1.3). Catalysed by aldehyde dehydrogenase (NAD+): AU252_01465, AU252_01555, AU252_12555.
4-Aminobutyraldehyde <=> 4-Aminobutanoate. 4-Aminobutyraldehyde + NAD+ + H2O <=> 4-Aminobutanoate + NADH + H+ (R02549, EC 1.2.1.3). Catalysed by aldehyde dehydrogenase (NAD+): AU252_01465, AU252_01555, AU252_12555.
N-Methylputrescine <=> 1-Methylpyrrolinium. N-Methylputrescine + Oxygen + H+ <=> 1-Methylpyrrolinium + Hydrogen peroxide + Ammonia (R04027, EC 1.4.3.21). Catalysed by primary-amine oxidase: tynA.
3,4-Dihydroxymandelaldehyde <=> 3,4-Dihydroxyphenylethyleneglycol. 3,4-Dihydroxyphenylethyleneglycol + NAD+ <=> 3,4-Dihydroxymandelaldehyde + NADH + H+ (R04880, EC 1.1.1.1). Catalysed by alcohol dehydrogenase, propanol-preferring: AU252_16205.
Creatinine <=> Creatine. Creatinine + H2O <=> Creatine (R01884, EC 3.5.2.10). Catalysed by creatinine amidohydrolase: AU252_06430.
N-Methylhydantoin <=> N-Carbamoylsarcosine. ATP + N-Methylhydantoin + 2 H2O <=> ADP + Orthophosphate + N-Carbamoylsarcosine (R03187, EC 3.5.2.14). Catalysed by N-methylhydantoinase A: AU252_06395; N-methylhydantoinase B: AU252_06400.
L-Glutamate 5-semialdehyde <=> L-Glutamate. L-Glutamate 5-semialdehyde + NAD+ + H2O <=> L-Glutamate + NADH + H+ (R00245, EC 1.2.1.88). Catalysed by RHH-type transcriptional regulator, proline utilization regulon repressor / proline dehydrogenase / delta 1-pyrroline-5-carboxylate dehydrogenase: AU252_11615.
Parapyruvate <=> Pyruvate. Parapyruvate <=> 2 Pyruvate (R00008, EC 4.1.3.17). Catalysed by 4-hydroxy-4-methyl-2-oxoglutarate aldolase: AU252_13825, AU252_22350.
D-Galactose <=> D-Tagatose (R13545, EC 5.3.1.4). Catalysed by L-arabinose isomerase: AU252_22360.
UDP-L-arabinose <=> UDP-L-arabinofuranose (R09009, EC 5.4.99.9). Catalysed by UDP-galactopyranose mutase: AU252_18315.
Arabinan <=> L-Arabinose. Arabinan + H2O <=> Arabinan + L-Arabinose (R01762, EC 3.2.1.55). Catalysed by alpha-L-arabinofuranosidase: AU252_13145.
Lactose <=> alpha-D-Glucose + D-Galactose. Lactose + H2O <=> alpha-D-Glucose + D-Galactose (R01678, EC 3.2.1.23). Catalysed by beta-galactosidase: AU252_16420.
Raffinose <=> Sucrose. Raffinose + H2O <=> D-Galactose + Sucrose (R01103, EC 3.2.1.22). Catalysed by alpha-galactosidase: AU252_14390.
Raffinose <=> Melibiose. Raffinose + H2O <=> Melibiose + D-Fructose (R02410, EC 3.2.1.26). Catalysed by beta-fructofuranosidase: AU252_07890, AU252_12680, AU252_15870.
Melibiose <=> D-Glucose. Melibiose + H2O <=> D-Galactose + D-Glucose (R01101, EC 3.2.1.22). Catalysed by alpha-galactosidase: AU252_14390.
Stachyose <=> D-Gal alpha 1->6D-Gal alpha 1->6D-Glucose. Stachyose + H2O <=> D-Gal alpha 1->6D-Gal alpha 1->6D-Glucose + D-Fructose (R03635, EC 3.2.1.26). Catalysed by beta-fructofuranosidase: AU252_07890, AU252_12680, AU252_15870.
D-Gal alpha 1->6D-Gal alpha 1->6D-Glucose <=> D-Galactose. D-Gal alpha 1->6D-Gal alpha 1->6D-Glucose + H2O <=> D-Galactose + Melibiose (R05549, EC 3.2.1.22). Catalysed by alpha-galactosidase: AU252_14390.
Raffinose <=> Stachyose. Stachyose + H2O <=> Raffinose + D-Galactose (R03634, EC 3.2.1.22). Catalysed by alpha-galactosidase: AU252_14390.
sn-Glycerol 3-phosphate <=> Glycerol. sn-Glycerol 3-phosphate + H2O <=> Glycerol + Orthophosphate (R00841, EC 3.1.3.21). Catalysed by glycerol-1-phosphatase: AU252_02810, AU252_12950.
sn-Glycerol 3-phosphate <=> Glycerone phosphate. sn-Glycerol 3-phosphate + NAD+ <=> Glycerone phosphate + NADH + H+ (R00842, EC 1.1.1.94). Catalysed by glycerol-3-phosphate dehydrogenase (NAD(P)+): AU252_19245.
sn-Glycerol 3-phosphate <=> Glycerone phosphate. sn-Glycerol 3-phosphate + NADP+ <=> Glycerone phosphate + NADPH + H+ (R00844, EC 1.1.1.94). Catalysed by glycerol-3-phosphate dehydrogenase (NAD(P)+): AU252_19245.
sn-Glycerol 3-phosphate <=> Glycerol. ATP + Glycerol <=> ADP + sn-Glycerol 3-phosphate (R00847, EC 2.7.1.30). Catalysed by glycerol kinase: glpK (AU252_21090).
sn-Glycerol 3-phosphate <=> Glycerone phosphate. sn-Glycerol 3-phosphate + FAD <=> Glycerone phosphate + FADH2 (R00848, EC 1.1.5.3). Catalysed by glycerol-3-phosphate dehydrogenase: AU252_17445, AU252_21080.
1,2-Diacyl-sn-glycerol <=> Phosphatidate. ATP + 1,2-Diacyl-sn-glycerol <=> ADP + Phosphatidate (R02240, EC 2.7.1.107). Catalysed by diacylglycerol kinase (ATP): AU252_05285, AU252_09020, AU252_10800.
N-Acetyl-D-glucosamine 6-phosphate <=> D-Glucosamine 6-phosphate. N-Acetyl-D-glucosamine 6-phosphate + H2O <=> D-Glucosamine 6-phosphate + Acetate (R02059, EC 3.5.1.25). Catalysed by N-acetylglucosamine-6-phosphate deacetylase: AU252_09215, AU252_11930.
N-Acetyl-D-glucosamine 6-phosphate <=> N-Acetyl-D-mannosamine 6-phosphate (R02087, EC 5.1.3.9). Catalysed by N-acylglucosamine-6-phosphate 2-epimerase: AU252_09210.
cis-4-Hydroxy-D-proline <=> 1-Pyrroline-4-hydroxy-2-carboxylate. cis-4-Hydroxy-D-proline + Oxygen <=> 1-Pyrroline-4-hydroxy-2-carboxylate + Hydrogen peroxide (R04221, EC 1.4.3.3). Catalysed by D-amino-acid oxidase: AU252_09265, AU252_13920.
Lactosylceramide <=> Globotriaosylceramide. H2O + Globotriaosylceramide <=> D-Galactose + Lactosylceramide (R05961, EC 3.2.1.22). Catalysed by alpha-galactosidase: AU252_14390.
CDP-diacylglycerol <=> Phosphatidylglycerophosphate. CDP-diacylglycerol + sn-Glycerol 3-phosphate <=> CMP + Phosphatidylglycerophosphate (R01801, EC 2.7.8.5). Catalysed by CDP-diacylglycerol---glycerol-3-phosphate 3-phosphatidyltransferase: AU252_03120, AU252_20760.
CDP-diacylglycerol + Phosphatidylglycerol <=> Cardiolipin. Phosphatidylglycerol + CDP-diacylglycerol <=> Cardiolipin + CMP (R02030, EC 2.7.8.41). Catalysed by cardiolipin synthase (CMP-forming): AU252_03550.
Cardiolipin <=> Phosphatidylglycerol. 2 Phosphatidylglycerol <=> Cardiolipin + Glycerol (R07390, EC 2.7.8.-). Catalysed by cardiolipin synthase A/B: AU252_11810.
D-Glucose 6-phosphate <=> D-Glucose. ATP + D-Glucose <=> ADP + D-Glucose 6-phosphate (R00299, EC 2.7.1.2). Catalysed by glucokinase: AU252_02620, AU252_09205.
D-Glucose 6-phosphate <=> D-Fructose 6-phosphate (R00771, EC 5.3.1.9). Catalysed by glucose-6-phosphate isomerase: AU252_21970.
D-Glucose 6-phosphate <=> 1D-myo-Inositol 3-phosphate (R07324, EC 5.5.1.4). Catalysed by myo-inositol-1-phosphate synthase: AU252_07230, AU252_17225.
D-Ornithine <=> 5-Amino-2-oxopentanoic acid. D-Ornithine + H2O + Oxygen <=> 5-Amino-2-oxopentanoic acid + Ammonia + Hydrogen peroxide (R02457, EC 1.4.3.3). Catalysed by D-amino-acid oxidase: AU252_09265, AU252_13920.
D-Ornithine <=> D-Arginine. D-Arginine + H2O <=> D-Ornithine + Urea (R02458, EC 3.5.3.10). Catalysed by guanidinobutyrase / D-arginase: AU252_05860.
Lactosylceramide <=> Glucosylceramide. Lactosylceramide + H2O <=> Glucosylceramide + D-Galactose (R03355, EC 3.2.1.23). Catalysed by beta-galactosidase: AU252_16420.
Glutathione <=> Cys-Gly. Glutathione + H2O <=> Cys-Gly + L-Glutamate (R00494, EC 3.4.19.13). Catalysed by gamma-glutamyltranspeptidase / glutathione hydrolase: AU252_22220.
Cys-Gly <=> Glycine + L-Cysteine. Cys-Gly + H2O <=> L-Cysteine + Glycine (R00899, EC 3.4.11.1, 3.4.11.2). Catalysed by leucyl aminopeptidase: AU252_02330; aminopeptidase N: AU252_19915, AU252_21795.
Glutathione <=> (5-L-Glutamyl)-L-amino acid. Glutathione + L-Amino acid <=> Cys-Gly + (5-L-Glutamyl)-L-amino acid (R01262, EC 2.3.2.2). Catalysed by gamma-glutamyltranspeptidase / glutathione hydrolase: AU252_22220.
R-S-Glutathione <=> R-S-Cysteinylglycine. R-S-Glutathione + H2O <=> R-S-Cysteinylglycine + L-Glutamate (R03916, EC 2.3.2.2). Catalysed by gamma-glutamyltranspeptidase / glutathione hydrolase: AU252_22220.
R-S-Cysteinylglycine <=> S-Substituted L-cysteine. R-S-Cysteinylglycine + H2O <=> S-Substituted L-cysteine + Glycine (R04951, EC 3.4.11.1, 3.4.11.2). Catalysed by leucyl aminopeptidase: AU252_02330; aminopeptidase N: AU252_19915, AU252_21795.
Glutathione disulfide <=> Glutathione. Hydrogen peroxide + 2 Glutathione <=> Glutathione disulfide + 2 H2O (R00274, EC 1.11.1.9). Catalysed by glutathione peroxidase: AU252_07360.
L-Fucose <=> L-Fucono-1,5-lactone. L-Fucose + NAD+ <=> L-Fucono-1,5-lactone + NADH + H+ (R08926, EC 1.1.1.122). Catalysed by D-threo-aldose 1-dehydrogenase: AU252_00180.
Nitroalkane <=> Nitrite. Ethylnitronate + Oxygen + Reduced FMN <=> Acetaldehyde + Nitrite + FMN + H2O (R00025, EC 1.13.12.16). Catalysed by nitronate monooxygenase: AU252_06930.
4-Carboxy-4-hydroxy-2-oxoadipate <=> Oxaloacetate. 4-Carboxy-4-hydroxy-2-oxoadipate <=> Oxaloacetate + Pyruvate (R00350, EC 4.1.3.17). Catalysed by 4-hydroxy-4-methyl-2-oxoglutarate aldolase: AU252_13825, AU252_22350.
4-Hydroxy-2-oxoglutarate <=> Glyoxylate. 4-Hydroxy-2-oxoglutarate <=> Pyruvate + Glyoxylate (R00470, EC 4.1.3.42). Catalysed by 2-dehydro-3-deoxyphosphogluconate aldolase / (4S)-4-hydroxy-2-oxoglutarate aldolase: AU252_14180, AU252_16240.
ITP <=> IMP. ITP + H2O <=> IMP + Diphosphate (R00720, EC 3.6.1.66). Catalysed by XTP/dITP diphosphohydrolase: AU252_18870.
ITP <=> IDP. ATP + IDP <=> ADP + ITP (R00722, EC 2.7.4.6). Catalysed by nucleoside-diphosphate kinase: AU252_20005.
